A KEGG organism pathway
Organism: Komagataeibacter rhaeticus (Prokaryotes > Bacteria > Alphaproteobacteria > Komagataeibacter) (part 1 of 2)
Derived from the reference map by orthology, which does not show that the pathway is active here.

[Reaction sequence 1]
1) beta-D-Glucose 6-phosphate <=> D-Glucono-1,5-lactone 6-phosphate. beta-D-Glucose 6-phosphate + NADP+ <=> D-Glucono-1,5-lactone 6-phosphate + NADPH + H+ (R02736, EC 1.1.1.363, 1.1.1.49). Catalysed by glucose-6-phosphate 1-dehydrogenase: GWK63_00820, GWK63_01310, zwf (GWK63_09885). Alternatively: beta-D-Glucose 6-phosphate + NAD+ <=> D-Glucono-1,5-lactone 6-phosphate + NADH + H+ (R10907, EC 1.1.1.363). Catalysed by glucose-6-phosphate 1-dehydrogenase: GWK63_00820, GWK63_01310, zwf.
2) D-Glucono-1,5-lactone 6-phosphate <=> 6-Phospho-D-gluconate. D-Glucono-1,5-lactone 6-phosphate + H2O <=> 6-Phospho-D-gluconate (R02035, EC 3.1.1.31). Catalysed by 6-phosphogluconolactonase: pgl (GWK63_01325); 6-phosphogluconolactonase: GWK63_08515.
3) 6-Phospho-D-gluconate <=> D-Ribulose 5-phosphate. 6-Phospho-D-gluconate + NADP+ <=> D-Ribulose 5-phosphate + CO2 + NADPH + H+ (R01528, EC 1.1.1.44). Catalysed by 6-phosphogluconate dehydrogenase: gnd (GWK63_01305). Alternatively: 6-Phospho-D-gluconate + NAD+ <=> D-Ribulose 5-phosphate + CO2 + NADH + H+ (R10221, EC 1.1.1.343). Catalysed by 6-phosphogluconate dehydrogenase: gnd.
4) D-Ribulose 5-phosphate <=> D-Xylulose 5-phosphate (R01529, EC 5.1.3.1). Catalysed by ribulose-phosphate 3-epimerase: GWK63_02590.
5) From the product of step 3: D-Ribulose 5-phosphate <=> D-Ribose 5-phosphate. D-Ribose 5-phosphate <=> D-Ribulose 5-phosphate (R01056, EC 5.3.1.6). Catalysed by ribose 5-phosphate isomerase A: rpiA (GWK63_01330); ribose 5-phosphate isomerase B: rpiB (GWK63_14840).
6) D-Ribose 5-phosphate + D-Xylulose 5-phosphate <=> Sedoheptulose 7-phosphate + D-Glyceraldehyde 3-phosphate. Sedoheptulose 7-phosphate + D-Glyceraldehyde 3-phosphate <=> D-Ribose 5-phosphate + D-Xylulose 5-phosphate (R01641, EC 2.2.1.1). Catalysed by transketolase: tkt (GWK63_01295), GWK63_02955, tkt (GWK63_14820), tkt (GWK63_15880).
7) Sedoheptulose 7-phosphate + D-Glyceraldehyde 3-phosphate <=> D-Erythrose 4-phosphate + D-Fructose 6-phosphate (R08575, EC 2.2.1.2). Catalysed by transaldolase: tal (GWK63_14815); transaldolase / glucose-6-phosphate isomerase: GWK63_01300.
8) D-Erythrose 4-phosphate + D-Xylulose 5-phosphate <=> D-Fructose 6-phosphate + D-Glyceraldehyde 3-phosphate. D-Fructose 6-phosphate + D-Glyceraldehyde 3-phosphate <=> D-Erythrose 4-phosphate + D-Xylulose 5-phosphate (R01067, EC 2.2.1.1). Catalysed by transketolase: tkt, GWK63_02955.
9) D-Fructose 6-phosphate <=> alpha-D-Glucose 6-phosphate. alpha-D-Glucose 6-phosphate <=> D-Fructose 6-phosphate (R13199, EC 5.3.1.9). Catalysed by transaldolase / glucose-6-phosphate isomerase: GWK63_01300.
10) alpha-D-Glucose 6-phosphate <=> beta-D-Glucose 6-phosphate (R02739, EC 5.3.1.9). Catalysed by transaldolase / glucose-6-phosphate isomerase: GWK63_01300.

[Reaction sequence 2]
1) beta-D-Glucose 6-phosphate <=> D-Glucono-1,5-lactone 6-phosphate. Reaction R02736 (GWK63_00820, GWK63_01310, zwf), as in step 1 of reaction sequence 1.
2) D-Glucono-1,5-lactone 6-phosphate <=> 6-Phospho-D-gluconate. Reaction R02035 (pgl, GWK63_08515), as in step 2 of reaction sequence 1.
3) 6-Phospho-D-gluconate <=> 2-Dehydro-3-deoxy-6-phospho-D-gluconate. 6-Phospho-D-gluconate <=> 2-Dehydro-3-deoxy-6-phospho-D-gluconate + H2O (R02036, EC 4.2.1.12). Catalysed by phosphogluconate dehydratase: GWK63_02825.
4) 2-Dehydro-3-deoxy-6-phospho-D-gluconate <=> D-Glyceraldehyde 3-phosphate + Pyruvate (R05605, EC 4.1.2.14). Catalysed by 2-dehydro-3-deoxyphosphogluconate aldolase / (4S)-4-hydroxy-2-oxoglutarate aldolase: eda (GWK63_02820).

[Reaction sequence 3]
1) Sulfate <=> Adenylyl sulfate. ATP + Sulfate <=> Diphosphate + Adenylyl sulfate (R00529, EC 2.7.7.4). Catalysed by bifunctional enzyme CysN/CysC: cysC (GWK63_08770); sulfate adenylyltransferase subunit 2: GWK63_08765.
2) Adenylyl sulfate <=> 3'-Phosphoadenylyl sulfate. ATP + Adenylyl sulfate <=> ADP + 3'-Phosphoadenylyl sulfate (R00509, EC 2.7.1.25). Catalysed by bifunctional enzyme CysN/CysC: cysC.
3) 3'-Phosphoadenylyl sulfate <=> Sulfite. Thioredoxin + 3'-Phosphoadenylyl sulfate <=> Thioredoxin disulfide + Sulfite + Adenosine 3',5'-bisphosphate (R02021, EC 1.8.4.8). Catalysed by phosphoadenosine phosphosulfate reductase: GWK63_08760.
4) Sulfite <=> Hydrogen sulfide. Hydrogen sulfide + 3 NADP+ + 3 H2O <=> Sulfite + 3 NADPH + 3 H+ (R00858, EC 1.8.1.2). Catalysed by sulfite reductase (NADPH) flavoprotein alpha-component: GWK63_16400; sulfite reductase (NADPH) hemoprotein beta-component: GWK63_08780.

[Reaction sequence 4 (genes listed for only part of it)]
1) CO2 + D-Ribulose 1,5-bisphosphate <=> 3-Phospho-D-glycerate. Reaction R00024. No gene is listed for this step.
2) 3-Phospho-D-glycerate <=> 3-Phospho-D-glyceroyl phosphate. ATP + 3-Phospho-D-glycerate <=> ADP + 3-Phospho-D-glyceroyl phosphate (R01512, EC 2.7.2.3). Catalysed by phosphoglycerate kinase: GWK63_02945.
3) 3-Phospho-D-glyceroyl phosphate <=> D-Glyceraldehyde 3-phosphate. D-Glyceraldehyde 3-phosphate + Orthophosphate + NAD+ <=> 3-Phospho-D-glyceroyl phosphate + NADH + H+ (R01061, EC 1.2.1.12). Catalysed by glyceraldehyde 3-phosphate dehydrogenase (phosphorylating): gap (GWK63_02950).
4) D-Glyceraldehyde 3-phosphate <=> Glycerone phosphate (R01015, EC 5.3.1.1). Catalysed by triosephosphate isomerase (TIM): GWK63_09570.
5) D-Glyceraldehyde 3-phosphate + Glycerone phosphate <=> D-Fructose 1,6-bisphosphate. D-Fructose 1,6-bisphosphate <=> Glycerone phosphate + D-Glyceraldehyde 3-phosphate (R01068, EC 4.1.2.13). Catalysed by fructose-bisphosphate aldolase, class I: GWK63_05905; fructose-bisphosphate aldolase, class II: fbaA (GWK63_06210).
6) D-Fructose 1,6-bisphosphate <=> D-Fructose 6-phosphate. D-Fructose 1,6-bisphosphate + H2O <=> D-Fructose 6-phosphate + Orthophosphate (R00762, EC 3.1.3.11). Catalysed by fructose-1,6-bisphosphatase II / sedoheptulose-1,7-bisphosphatase: glpX (GWK63_06205).
7) D-Fructose 6-phosphate + D-Glyceraldehyde 3-phosphate <=> D-Erythrose 4-phosphate + D-Xylulose 5-phosphate. Reaction R01067 (tkt, GWK63_02955), as in step 8 of reaction sequence 1.
8) D-Erythrose 4-phosphate + Glycerone phosphate <=> Sedoheptulose 1,7-bisphosphate. Sedoheptulose 1,7-bisphosphate <=> Glycerone phosphate + D-Erythrose 4-phosphate (R01829, EC 4.1.2.13). Catalysed by fructose-bisphosphate aldolase, class I: GWK63_05905; fructose-bisphosphate aldolase, class II: fbaA.
9) From the product of step 7: D-Erythrose 4-phosphate + D-Fructose 6-phosphate <=> Sedoheptulose 7-phosphate + D-Glyceraldehyde 3-phosphate. Reaction R08575 (tal, GWK63_01300), as in step 7 of reaction sequence 1.
10) From the product of step 8: Sedoheptulose 1,7-bisphosphate <=> Sedoheptulose 7-phosphate. Sedoheptulose 1,7-bisphosphate + H2O <=> Sedoheptulose 7-phosphate + Orthophosphate (R01845, EC 3.1.3.11, 3.1.3.37). Catalysed by fructose-1,6-bisphosphatase II / sedoheptulose-1,7-bisphosphatase: glpX.
11) Sedoheptulose 7-phosphate + D-Glyceraldehyde 3-phosphate <=> D-Ribose 5-phosphate + D-Xylulose 5-phosphate. Reaction R01641 (tkt, GWK63_02955), as in step 6 of reaction sequence 1.
12) D-Ribose 5-phosphate <=> D-Ribulose 5-phosphate. Reaction R01056 (rpiA, rpiB), as in step 5 of reaction sequence 1.
13) From the product of step 11: D-Xylulose 5-phosphate <=> D-Ribulose 5-phosphate. Reaction R01529 (GWK63_02590), as in step 4 of reaction sequence 1.
14) D-Ribulose 5-phosphate <=> D-Ribulose 1,5-bisphosphate. Reaction R01523. No gene is listed for this step.

[Reaction sequence 5 (genes listed for only part of it)]
1) Acetyl-CoA <=> Pyruvate. Reaction R01196 or R10866. No gene is listed for this step.
2) Pyruvate <=> Phosphoenolpyruvate. ATP + Pyruvate + Orthophosphate <=> AMP + Phosphoenolpyruvate + Diphosphate (R00206, EC 2.7.9.1). Catalysed by pyruvate, orthophosphate dikinase: GWK63_11635.
3) Phosphoenolpyruvate <=> Oxaloacetate. Orthophosphate + Oxaloacetate <=> H2O + Phosphoenolpyruvate + CO2 (R00345, EC 4.1.1.31). Catalysed by phosphoenolpyruvate carboxylase: GWK63_10370.
4) Oxaloacetate <=> (S)-Malate. Reaction R00342. No gene is listed for this step.
5) (S)-Malate <=> Fumarate. (S)-Malate <=> Fumarate + H2O (R01082, EC 4.2.1.2). Catalysed by fumarate hydratase, class I: GWK63_01175; fumarate hydratase, class II: fumC (GWK63_13945).
6) Fumarate <=> Succinate. Quinone + Succinate <=> Hydroquinone + Fumarate (R02164, EC 1.3.5.1). Catalysed by succinate dehydrogenase flavoprotein subunit: GWK63_00800; succinate dehydrogenase iron-sulfur subunit: GWK63_00795; succinate dehydrogenase cytochrome b subunit: sdhC (GWK63_00810); succinate dehydrogenase membrane anchor subunit: sdhD (GWK63_00805).
7) Succinate <=> Succinyl-CoA. ATP + Succinate + CoA <=> ADP + Orthophosphate + Succinyl-CoA (R00405, EC 6.2.1.5). Catalysed by succinyl-CoA synthetase alpha subunit: sucD (GWK63_05260); succinyl-CoA synthetase beta subunit: sucC (GWK63_05265).
8) Succinyl-CoA <=> 2-Oxoglutarate. Reaction R01197. No gene is listed for this step.
9) 2-Oxoglutarate <=> Isocitrate. Isocitrate + NADP+ <=> 2-Oxoglutarate + CO2 + NADPH + H+ (R00267, EC 1.1.1.42). Catalysed by isocitrate dehydrogenase: GWK63_13690.
10) Isocitrate <=> cis-Aconitate. Isocitrate <=> cis-Aconitate + H2O (R01900, EC 4.2.1.3). Catalysed by aconitate hydratase: acnA (GWK63_00610).
11) cis-Aconitate <=> Citrate. Citrate <=> cis-Aconitate + H2O (R01325, EC 4.2.1.3). Catalysed by aconitate hydratase: acnA.
12) Citrate <=> (3S)-Citryl-CoA. Reaction R01322. No gene is listed for this step.
13) (3S)-Citryl-CoA <=> Oxaloacetate + Acetyl-CoA. Reaction R00354. No gene is listed for this step.

[Reaction sequence 6]
1) Nitrate <=> Nitrite. Nitrite + Acceptor + H2O <=> Nitrate + Reduced acceptor (R00798, EC 1.7.99.-). Catalysed by nitrate reductase / nitrite oxidoreductase, beta subunit: narH (GWK63_16150); nitrate reductase gamma subunit: narI (GWK63_16160). Alternatively: Nitrate + Hydroquinone <=> Nitrite + Quinone + H2O (R09497, EC 1.7.5.1). Catalysed by nitrate reductase / nitrite oxidoreductase, beta subunit: narH; nitrate reductase gamma subunit: narI.
2) Nitrite <=> Ammonia. Ammonia + 3 NAD+ + 2 H2O <=> Nitrite + 3 NADH + 3 H+ (R00787, EC 1.7.1.15). Catalysed by nitrite reductase (NADH) large subunit: nirD (GWK63_16395).

[Further reactions]
* Acetyl-CoA <=> Malonyl-CoA. ATP + Acetyl-CoA + HCO3- <=> ADP + Orthophosphate + Malonyl-CoA (R00742, EC 6.4.1.2). Catalysed by acetyl-CoA carboxylase, biotin carboxylase subunit: accC (GWK63_00565), accC (GWK63_05875); acetyl-CoA carboxylase carboxyl transferase subunit alpha: GWK63_03410; acetyl-CoA carboxylase carboxyl transferase subunit beta: GWK63_00180; acetyl-CoA carboxylase biotin carboxyl carrier protein: GWK63_00570, GWK63_05870.
* Propenoyl-CoA <=> Propanoyl-CoA. Propanoyl-CoA + NADP+ <=> Propenoyl-CoA + NADPH + H+ (R00919, EC 1.3.1.-). Catalysed by acrylyl-CoA reductase (NADPH): GWK63_00965.
* 2-Hydroxy-2,4-pentadienoate <=> 4-Hydroxy-2-oxopentanoate. 2-Hydroxy-2,4-pentadienoate + H2O <=> 4-Hydroxy-2-oxopentanoate (R02601, EC 4.2.1.80). Catalysed by 2-keto-4-pentenoate hydratase: GWK63_06710.
* Oxaloacetate + Acetyl-CoA <=> Citrate. Citrate + CoA <=> Acetyl-CoA + H2O + Oxaloacetate (R00351, EC 2.3.3.1). Catalysed by citrate synthase: gltA (GWK63_09110).
* Isocitrate <=> Oxalosuccinate. Isocitrate + NADP+ <=> Oxalosuccinate + NADPH + H+ (R01899, EC 1.1.1.42). Catalysed by isocitrate dehydrogenase: GWK63_13690.
* Oxalosuccinate <=> 2-Oxoglutarate. Oxalosuccinate <=> 2-Oxoglutarate + CO2 (R00268, EC 1.1.1.42). Catalysed by isocitrate dehydrogenase: GWK63_13690.
* 2-Oxoglutarate <=> L-Glutamate. L-Glutamate + NADP+ + H2O <=> 2-Oxoglutarate + Ammonia + NADPH + H+ (R00248, EC 1.4.1.13). Catalysed by glutamate synthase (NADPH) large chain: gltB (GWK63_03705); glutamate synthase (NADPH) small chain: GWK63_03700.
* 5-Oxopentanoate <=> Glutarate. 5-Oxopentanoate + NAD+ + H2O <=> Glutarate + NADH + H+ (R02401, EC 1.2.1.20). Catalysed by succinate-semialdehyde dehydrogenase / glutarate-semialdehyde dehydrogenase: GWK63_06115, GWK63_06655, GWK63_07140, GWK63_09640, GWK63_11660, GWK63_11975.
* Glycine <=> L-Serine. 5,10-Methylenetetrahydrofolate + Glycine + H2O <=> Tetrahydrofolate + L-Serine (R00945, EC 2.1.2.1). Catalysed by glycine hydroxymethyltransferase: GWK63_08695.
* Hydroxypyruvate <=> D-Glycerate. D-Glycerate + NAD+ <=> Hydroxypyruvate + NADH + H+ (R01388, EC 1.1.1.81). Catalysed by glyoxylate/hydroxypyruvate reductase: GWK63_13420.
* D-Glycerate <=> 2-Phospho-D-glycerate. D-Glycerate + ATP <=> 2-Phospho-D-glycerate + ADP (R08572, EC 2.7.1.165). Catalysed by glycerate 2-kinase: GWK63_02990.
* 2-Phospho-D-glycerate <=> Phosphoenolpyruvate. 2-Phospho-D-glycerate <=> Phosphoenolpyruvate + H2O (R00658, EC 4.2.1.11). Catalysed by enolase 1/2/3: eno (GWK63_08615).
* Acetate <=> Acetyl phosphate. ATP + Acetate <=> ADP + Acetyl phosphate (R00315, EC 2.7.2.1). Catalysed by acetate kinase: GWK63_14310.
* 10-Formyltetrahydrofolate <=> 5,10-Methenyltetrahydrofolate. 5,10-Methenyltetrahydrofolate + H2O <=> 10-Formyltetrahydrofolate + H+ (R01655, EC 3.5.4.9). Catalysed by methylenetetrahydrofolate dehydrogenase (NADP+) / methenyltetrahydrofolate cyclohydrolase: folD (GWK63_00395), GWK63_08000, GWK63_08015.
* 5,10-Methenyltetrahydrofolate <=> 5,10-Methylenetetrahydrofolate. 5,10-Methylenetetrahydrofolate + NADP+ <=> 5,10-Methenyltetrahydrofolate + NADPH (R01220, EC 1.5.1.5). Catalysed by methylenetetrahydrofolate dehydrogenase (NADP+) / methenyltetrahydrofolate cyclohydrolase: folD, GWK63_08000, GWK63_08015.
* 5,10-Methylenetetrahydrofolate <=> 5-Methyltetrahydrofolate. 5-Methyltetrahydrofolate + NAD+ <=> 5,10-Methylenetetrahydrofolate + NADH + H+ (R07168, EC 1.5.1.54). Catalysed by methylenetetrahydrofolate reductase (NADH): GWK63_08020.
* 2,5-Dihydroxypyridine <=> N-Formylmaleamic acid. 2,5-Dihydroxypyridine + Oxygen <=> N-Formylmaleamic acid (R09125, EC 1.13.11.9). Catalysed by 2,5-dihydroxypyridine 5,6-dioxygenase: GWK63_12515.
* Maleamate <=> Maleic acid. Maleic acid + Ammonia <=> Maleamate + H2O (R03540, EC 3.5.1.107). Catalysed by maleamate amidohydrolase: GWK63_12510.
* L-Aspartate <=> 4-Phospho-L-aspartate. ATP + L-Aspartate <=> ADP + 4-Phospho-L-aspartate (R00480, EC 2.7.2.4). Catalysed by aspartate kinase: GWK63_08525.
* 4-Phospho-L-aspartate <=> L-Aspartate 4-semialdehyde. L-Aspartate 4-semialdehyde + Orthophosphate + NADP+ <=> 4-Phospho-L-aspartate + NADPH + H+ (R02291, EC 1.2.1.11). Catalysed by aspartate-semialdehyde dehydrogenase: GWK63_00815.
* Glycerone <=> Glycerone phosphate. ATP + Glycerone <=> ADP + Glycerone phosphate (R01011, EC 2.7.1.29). Catalysed by triose/dihydroxyacetone kinase / FAD-AMP lyase (cyclizing): dhaL (GWK63_14835).
* Anthranilate <=> Catechol. Anthranilate + Oxygen + NADH + H+ <=> Catechol + Ammonia + CO2 + NAD+ (R00823, EC 1.14.12.1). Catalysed by anthranilate 1,2-dioxygenase large subunit: GWK63_07845; anthranilate 1,2-dioxygenase small subunit: GWK63_07840.
* Anthranilate <=> Catechol. Anthranilate + Oxygen + NADPH + H+ <=> Catechol + Ammonia + CO2 + NADP+ (R00825, EC 1.14.12.1). Catalysed by anthranilate 1,2-dioxygenase large subunit: GWK63_07845; anthranilate 1,2-dioxygenase small subunit: GWK63_07840.
* (Z)-But-2-ene-1,2,3-tricarboxylate <=> (2S,3R)-3-Hydroxybutane-1,2,3-tricarboxylate. (2S,3R)-3-Hydroxybutane-1,2,3-tricarboxylate <=> (Z)-But-2-ene-1,2,3-tricarboxylate + H2O (R04425, EC 4.2.1.99). Catalysed by aconitate hydratase A / 2-methylisocitrate dehydratase: acnA.
* (S)-Malate <=> Oxaloacetate. (S)-Malate + Quinone <=> Oxaloacetate + Hydroquinone (R00361, EC 1.1.5.4). Catalysed by malate dehydrogenase (quinone): GWK63_03475.
* Acetaldehyde <=> Acetate. Acetaldehyde + NADP+ + H2O <=> Acetate + NADPH + H+ (R00711, EC 1.2.1.-). Catalysed by aldehyde dehydrogenase: GWK63_11770.
* Glycolaldehyde <=> Glycolate. Glycolaldehyde + NAD+ + H2O <=> Glycolate + NADH + H+ (R01333, EC 1.2.1.21). Catalysed by lactaldehyde dehydrogenase / glycolaldehyde dehydrogenase: aldA (GWK63_03000).
* Glycolate <=> Glyoxylate. Glycolate + NADP+ <=> Glyoxylate + NADPH + H+ (R00465, EC 1.1.1.79). Catalysed by glyoxylate/hydroxypyruvate reductase: GWK63_13420.
* Succinate <=> Succinyl-CoA. Succinyl-CoA + Acetate <=> Acetyl-CoA + Succinate (R10343, EC 2.8.3.18). Catalysed by succinyl-CoA:acetate CoA-transferase: GWK63_09090.
* Pyruvate <=> Phosphoenolpyruvate. ATP + Pyruvate <=> ADP + Phosphoenolpyruvate (R00200, EC 2.7.1.40). Catalysed by pyruvate kinase: pyk (GWK63_14355).
* Pyruvate <=> Acetyl-CoA. Pyruvate + CoA + NAD+ <=> Acetyl-CoA + CO2 + NADH + H+ (R00209, EC 1.2.1.104). Catalysed by pyruvate dehydrogenase E1 component subunit alpha: pdhA (GWK63_09530); pyruvate dehydrogenase E1 component subunit beta: GWK63_09525; dihydrolipoyl dehydrogenase: GWK63_00860, lpdA (GWK63_09515); pyruvate dehydrogenase E2 component (dihydrolipoyllysine-residue acetyltransferase): GWK63_04825, GWK63_09520.
* Pyruvate + Succinate semialdehyde <=> 2,4-Dihydroxyhept-2-enedioate. Succinate semialdehyde + Pyruvate <=> 2,4-Dihydroxyhept-2-enedioate (R01647, EC 4.1.2.52). Catalysed by 4-hydroxy-2-oxoheptanedioate aldolase: GWK63_07145.
* Succinate semialdehyde <=> Succinate. Succinate semialdehyde + NAD+ + H2O <=> Succinate + NADH + H+ (R00713, EC 1.2.1.16). Catalysed by succinate-semialdehyde dehydrogenase / glutarate-semialdehyde dehydrogenase: GWK63_06115, GWK63_06655, GWK63_07140, GWK63_09640, GWK63_11660, GWK63_11975.
* Succinate semialdehyde <=> Succinate. Succinate semialdehyde + NADP+ + H2O <=> Succinate + NADPH + H+ (R00714, EC 1.2.1.16, 1.2.1.79). Catalysed by succinate-semialdehyde dehydrogenase / glutarate-semialdehyde dehydrogenase: GWK63_06115, GWK63_06655, GWK63_07140, GWK63_09640, GWK63_11660, GWK63_11975.
* L-Glutamate <=> L-Glutamine. 2 L-Glutamate + NADP+ <=> L-Glutamine + 2-Oxoglutarate + NADPH + H+ (R00114, EC 1.4.1.13). Catalysed by glutamate synthase (NADPH) large chain: gltB; glutamate synthase (NADPH) small chain: GWK63_03700.
* 2-Oxoglutarate <=> Succinyl-CoA. 2-Oxoglutarate + CoA + NAD+ <=> Succinyl-CoA + CO2 + NADH + H+ (R08549, EC 1.2.1.105). Catalysed by 2-oxoglutarate dehydrogenase E1 component: GWK63_00850; dihydrolipoyl dehydrogenase: GWK63_00860, lpdA; 2-oxoglutarate dehydrogenase E2 component (dihydrolipoamide succinyltransferase): odhB (GWK63_00855).
* 4-Aminobutanoate <=> Succinate semialdehyde. 4-Aminobutanoate + Pyruvate <=> Succinate semialdehyde + L-Alanine (R10178, EC 2.6.1.96). Catalysed by 4-aminobutyrate---pyruvate transaminase: GWK63_04705.
* L-Glutamate <=> L-Glutamyl-tRNA(Glu). tRNA(Glu) + L-Glutamate + ATP <=> L-Glutamyl-tRNA(Glu) + Diphosphate + AMP (R05578, EC 6.1.1.17). Catalysed by glutamyl-tRNA synthetase: GWK63_03320, GWK63_12125.
* 5-Aminolevulinate <=> Porphobilinogen. 2 5-Aminolevulinate <=> Porphobilinogen + 2 H2O (R00036, EC 4.2.1.24). Catalysed by porphobilinogen synthase: hemB (GWK63_08705).
* Porphobilinogen <=> Hydroxymethylbilane. 4 Porphobilinogen + H2O <=> Hydroxymethylbilane + 4 Ammonia (R00084, EC 2.5.1.61). Catalysed by hydroxymethylbilane synthase: hemC (GWK63_03825).
* Hydroxymethylbilane <=> Uroporphyrinogen III. Hydroxymethylbilane <=> Uroporphyrinogen III + H2O (R03165, EC 4.2.1.75). Catalysed by uroporphyrinogen-III synthase: GWK63_03830.
* Uroporphyrinogen III <=> Precorrin 2. 2 S-Adenosyl-L-methionine + Uroporphyrinogen III <=> 2 S-Adenosyl-L-homocysteine + Precorrin 2 (R03194, EC 2.1.1.107). Catalysed by uroporphyrin-III C-methyltransferase / precorrin-2 dehydrogenase / sirohydrochlorin ferrochelatase: cobA (GWK63_13515).
* Precorrin 2 <=> Sirohydrochlorin. Precorrin 2 + NAD+ <=> Sirohydrochlorin + NADH + H+ (R03947, EC 1.3.1.76). Catalysed by uroporphyrin-III C-methyltransferase / precorrin-2 dehydrogenase / sirohydrochlorin ferrochelatase: cobA.
* Isocitrate <=> 2-Oxoglutarate. Isocitrate + NAD+ <=> 2-Oxoglutarate + CO2 + NADH + H+ (R00709, EC 1.1.1.41). Catalysed by isocitrate dehydrogenase (NAD+): GWK63_04160.
* 3-Phospho-D-glycerate <=> 3-Phosphonooxypyruvate. 3-Phospho-D-glycerate + NAD+ <=> 3-Phosphonooxypyruvate + NADH + H+ (R01513, EC 1.1.1.95). Catalysed by D-3-phosphoglycerate dehydrogenase / 2-oxoglutarate reductase: GWK63_07150, serA (GWK63_08355).
* D-Fructose 6-phosphate <=> D-Erythrose 4-phosphate. D-Fructose 6-phosphate + Orthophosphate <=> Acetyl phosphate + D-Erythrose 4-phosphate + H2O (R00761, EC 4.1.2.22). Catalysed by xylulose-5-phosphate/fructose-6-phosphate phosphoketolase: GWK63_14305.

The pathway described above: Microbial metabolism in diverse environments - Komagataeibacter rhaeticus
KEGG pathway kre01120
Class: Pathway map
